Published model iNJ661: Starch and sucrose metabolism
Organism: Mycobacterium tuberculosis H37Rv
1 reaction and 1 gene.
The model file names no subsystems; reactions are grouped by the subsystem or pathway that their identifiers have in BiGG, VMH, KEGG or MetaCyc, so a group may be only a fragment of its pathway.

1. alpha-glucosidase (MALT), EC 3.2.1.20
   H2O + Maltose → 2 D-Glucose  (cytosol)
   Genes: aglA [Rv2471]